Tyrosine, Tryptophan, and Phenylalanine Metabolism in an organism or community that the file does not name
Subsystem of bg11-EX_photon_e:95.61-rnase_mutant_39Context_Model (extrevaro/e-merlin), a genome-scale metabolic model of an organism or community that the file does not name. It holds 19 reactions and 21 genes.
The model file names no subsystems; reactions are grouped by the subsystem or pathway that their identifiers have in BiGG, VMH, KEGG or MetaCyc, so a group may be only a fragment of its pathway.

reaction | equation | compartment | EC | gene rule | PMID
Amidase | H2O + Indole 3 acetamide C10H10N2O => Ammonium + Indole 3 acetate C10H8NO2 | cytosol | 3.5.1.4 | SGL_RS15160 | -
Amidase | H2O + 2 Phenylacetamide C8H9NO => Ammonium + Phenylacetic acid | cytosol | 3.5.1.11, 3.5.1.4 | SGL_RS15160 | -
3-deoxy-D-arabino-heptulosonate 7-phosphate synthetase | H2O + D-Erythrose 4-phosphate + Phosphoenolpyruvate => Phosphate + 2-Dehydro-3-deoxy-D-arabino-heptonate 7-phosphate | cytosol | 2.5.1.54 | SGL_RS03435 | -
3-dehydroquinate synthase | 2-Dehydro-3-deoxy-D-arabino-heptonate 7-phosphate => Phosphate + 3-Dehydroquinate | cytosol | 4.2.3.4 | SGL_RS09600 | -
3-dehydroquinate dehydratase, irreversible | 3-Dehydroquinate => H2O + 3-Dehydroshikimate | cytosol | 4.2.1.10 | SGL_RS06095 | -
Shikimate dehydrogenase | H+ + Nicotinamide adenine dinucleotide phosphate - reduced + 3-Dehydroshikimate => Nicotinamide adenine dinucleotide phosphate + Shikimate | cytosol | 1.1.1.25, 1.1.1.282 | SGL_RS17415 | -
Shikimate kinase | ATP C10H12N5O13P3 + Shikimate => ADP C10H12N5O10P2 + H+ + Shikimate 5-phosphate | cytosol | 2.7.1.71 | SGL_RS03075 | -
3-phosphoshikimate 1-carboxyvinyltransferase | Phosphoenolpyruvate + Shikimate 5-phosphate => Phosphate + 5-O-(1-Carboxyvinyl)-3-phosphoshikimate | cytosol | 2.5.1.19 | SGL_RS11755 | -
Chorismate synthase | 5-O-(1-Carboxyvinyl)-3-phosphoshikimate => Phosphate + Chorismate | cytosol | 4.2.3.5 | SGL_RS06190 | -
Chorismate mutase | Chorismate => Prephenate | cytosol | 5.4.99.5 | SGL_RS15675 | -
Prephenate dehydrogenase | Nicotinamide adenine dinucleotide + Prephenate => Nicotinamide adenine dinucleotide - reduced + 3-(4-Hydroxyphenyl)pyruvate + CO2 | cytosol | 1.3.1.12 | SGL_RS09070 | -
Tyrosine transaminase | 2-Oxoglutarate + L-Tyrosine <=> 3-(4-Hydroxyphenyl)pyruvate + L-Glutamate | cytosol | 2.6.1.1, 2.6.1.5, 2.6.1.57 | SGL_RS08515 or SGL_RS13785 or SGL_RS16530 | -
Phenylalanine transaminase | 2-Oxoglutarate + L-Phenylalanine <=> L-Glutamate + Phenylpyruvate | cytosol | 2.6.1.1, 2.6.1.5, 2.6.1.57 | SGL_RS08515 or SGL_RS13785 or SGL_RS16530 | -
Prephenate dehydratase | H+ + Prephenate => H2O + CO2 + Phenylpyruvate | cytosol | 4.2.1.51, 4.2.1.91 | SGL_RS03135 | -
Anthranilate synthase | L-Glutamine + Chorismate => H+ + L-Glutamate + Pyruvate + Anthranilate | cytosol | 4.1.3.27 | SGL_RS02440 and SGL_RS13880 | -
Anthranilate phosphoribosyltransferase | 5-Phospho-alpha-D-ribose 1-diphosphate + Anthranilate => Diphosphate + N-(5-Phospho-D-ribosyl)anthranilate | cytosol | 2.4.2.18 | SGL_RS07485 | -
Phosphoribosylanthranilate isomerase (irreversible) | N-(5-Phospho-D-ribosyl)anthranilate => 1-(2-Carboxyphenylamino)-1-deoxy-D-ribulose 5-phosphate | cytosol | 5.3.1.24 | SGL_RS12060 | -
Indole-3-glycerol-phosphate synthase | H+ + 1-(2-Carboxyphenylamino)-1-deoxy-D-ribulose 5-phosphate => H2O + CO2 + C'-(3-Indolyl)-glycerol 3-phosphate | cytosol | 4.1.1.48 | SGL_RS16890 | -
Tryptophan synthase (indoleglycerol phosphate) | C'-(3-Indolyl)-glycerol 3-phosphate + L-Serine => H2O + Glyceraldehyde 3-phosphate + L-Tryptophan | cytosol | 4.2.1.20 | SGL_RS03395 and SGL_RS16740 | -

Genes: SGL_RS15675, SGL_RS06190, SGL_RS15160, SGL_RS07485, SGL_RS02440, SGL_RS13880, SGL_RS03435, SGL_RS16890, SGL_RS09600, SGL_RS06095, SGL_RS17415, SGL_RS03075, SGL_RS03395, SGL_RS16740, SGL_RS09070, SGL_RS03135, SGL_RS12060, SGL_RS11755, SGL_RS08515, SGL_RS13785, SGL_RS16530